Geraniol degradation in Escherichia coli O104 H4 str 11 3677
Subsystem of AGORA2 Escherichia coli O104 H4 str 11 3677, a genome-scale metabolic model of Escherichia coli O104 H4 str 11 3677, version 2.01. It holds 4 reactions and 9 genes.

- Geranyl diphosphate + H2O <=> (3R)-Linalool + Diphosphate in the cytosol. geranyl-diphosphate diphosphate-lyase [(3R)-linalool-forming], encoded by EUFG_RS18805 or WP_001386685.1.
- H2O + NAD+ + trans-Citral <=> Geranic acid + 2 H+ + NADH in the cytosol. geranial:NAD+ oxidoreductase, encoded by WP_001289162.1 or EUFG_RS04760 or WP_000799956.1.
- 3-Hydroxy-5-methylhex-4-enoyl-CoA + NAD+ <=> 5-Methyl-3-oxo-4-hexenoyl-CoA + H+ + NADH in the cytosol. 3-hydroxy-5-methylhex-4-enoyl-CoA:NAD+ oxidoreductase, encoded by EUFG_RS10495 or EUFG_RS02275.
- 3-Hydroxy-3-(4-methylpent-3-en-1-yl)glutaryl-CoA <=> 7-Methyl-3-oxo-6-octenoyl-CoA + Acetate in the cytosol. 3-hydroxy-3-(4-methylpent-3-en-1-yl)glutaryl-CoA acetate-lyase, encoded by WP_000224714.1 or EUFG_RS05725.